# Cardiolipin Biosynthesis CL(22:5(4Z,7Z,10Z,13Z,16Z)/18:2(9Z,12Z)/20:2(11Z,14Z)/22:5(7Z,10Z,13Z,16Z,19Z)) (SMP0705209)

Organism: Rattus norvegicus
Category: Metabolite Pathway / Metabolic

## Description
Cardiolipin (CL) is an important component of the inner mitochondrial membrane where it constitutes about 20% of the total lipid composition. It is essential for the optimal function of numerous enzymes that are involved in mitochondrial energy metabolism (Wikipedia). Cardiolipin biosynthesis occurs mainly in the mitochondria, but there also exists an alternative synthesis route for CDP-diacylglycerol that takes place in the endoplasmic reticulum. This second route may supplement this pathway. All membrane-localized enzymes are coloured dark green in the image. First, dihydroxyacetone phosphate (or glycerone phosphate) from glycolysis is used by the cytosolic enzyme glycerol-3-phosphate dehydrogenase [NAD(+)] to synthesize sn-glycerol 3-phosphate. Second, the mitochondrial outer membrane enzyme glycerol-3-phosphate acyltransferase esterifies an acyl-group to the sn-1 position of sn-glycerol 3-phosphate to form 1-acyl-sn-glycerol 3-phosphate (lysophosphatidic acid or LPA). Third, the enzyme 1-acyl-sn-glycerol-3-phosphate acyltransferase converts LPA into phosphatidic acid (PA or 1,2-diacyl-sn-glycerol 3-phosphate) by esterifying an acyl-group to the sn-2 position of the glycerol backbone. PA is then transferred to the inner mitochondrial membrane to continue cardiolipin synthesis. Fourth, magnesium-dependent phosphatidate cytidylyltransferase catalyzes the conversion of PA into CDP-diacylglycerol. Fifth, CDP-diacylglycerol--glycerol-3-phosphate 3-phosphatidyltransferase synthesizes phosphatidylglycerophosphate (PGP). Sixth, phosphatidylglycerophosphatase and protein-tyrosine phosphatase dephosphorylates PGP to form phosphatidylglycerol (PG). Last, cardiolipin synthase catalyzes the synthesis of cardiolipin by transferring a phosphatidyl group from a second CDP-diacylglycerol to PG. It requires a divalent metal cation cofactor.

## References
PMID 15057822, PMID 22673903, PMID 15489334, PMID 15632090